glucosinolate biosynthesis from trihomomethionine in an organism or community that the file does not name
Subsystem of Fischerella-sp-NIES-3754 (paromita98/RECONSTRUCTION-OF-GENOME-SCALE-METABOLIC-MODEL), a genome-scale metabolic model of an organism or community that the file does not name. It holds 7 reactions and 2 genes.

1. L-Cysteine hydrogen-sulfide-lyase (deaminating; pyruvate-forming) (rxn00566_c0), EC 4.4.1.1, 4.4.1.28
   H2O + L-Cysteine => H+ + Pyruvate + NH3 + H2S  (cytosol)
   Genes: NZ_AP017305_1_3007433_3006501 or NZ_AP017305_1_563654_564577

2. L-Cystine L-Cysteine-lyase (deaminating) (rxn01735_c0), EC 4.4.1.13, 4.4.1.6, 4.4.1.8
   H2O + L-Cystine <=> Pyruvate + NH3 + Thiocysteine  (cytosol)

3. Cystathionine L-homocysteine-lyase (deaminating) (rxn00950_c0), EC 4.4.1.13, 4.4.1.6, 4.4.1.8
   H2O + Cystathionine => Pyruvate + NH3 + Homocysteine  (cytosol)

4. Selenocystathionine L-homocysteine-lyase (deaminating) (rxn03379_c0), EC 4.4.1.13, 4.4.1.6, 4.4.1.8
   H2O + Selenocystathionine => Pyruvate + NH3 + Selenohomocysteine  (cytosol)

5. S-Alkyl-L-cysteine alkylthiol-lyase (deaminating) (rxn06282_c0), EC 4.4.1.13, 4.4.1.6, 4.4.1.8
   H2O + H+ + S-Alkyl-L-cysteine => Pyruvate + NH3 + Alkyl thiol  (cytosol)

6. RS-CH2-CH(NH3+)COO- thiol-lyase (deaminating) (rxn06404_c0), EC 4.4.1.13, 4.4.1.6, 4.4.1.8
   H2O + H+ + S-Aryl-L-cysteine => Pyruvate + NH3 + RSH  (cytosol)

7. L-cystathionine L-homocysteine-lyase (deaminating; pyruvate-forming) (rxn15166_c0), EC 4.4.1.13, 4.4.1.6, 4.4.1.8
   H2O + (2R)-2-azaniumyl-4-{[(2R)-2-azaniumyl-2-carboxylatoethyl]sulfanyl}butanoate => Pyruvate + NH3 + Homocysteine  (cytosol)